Aflatoxin biosynthesis in Wigglesworthia glossinidia brevipalpis
Subsystem of Path2Models BMID000000140879, a genome-scale metabolic model of Wigglesworthia glossinidia brevipalpis. It holds 1 reaction and 4 genes.
The model assigns no subsystems; reactions are grouped by the KEGG pathway of their KEGG reaction, so a group may be only a fragment of its pathway. Arrows are two-way because the pipeline did not curate directions.

reaction | equation | compartment | EC | gene rule | PMID
Acetyl-CoA:carbon-dioxide ligase (ADP-forming) | H(+) + malonyl-CoA(5-) + ADP + phosphate <-> acetyl-CoA(4-) + ATP + bicarbonate | intracellular | 6.4.1.2 | WGLp310 or WGLp378 or WGLp602 or WGLp603 | -